One subsystem of genome-scale metabolic model for Pseudomonas aeruginosa PAO1 (medeirosfilho1/Integration-paeruginosa), a genome-scale metabolic model of Pseudomonas aeruginosa PAO1: 20 reactions and 8 genes.

1. ATP:AMP phosphotransferase, EC 2.7.4.3
   ATP + AMP <-> 2 ADP  (cytosol)
   Genes: adk
   Note: PROTEIN_ASSOCIATION: Adk
PROTEIN_CLASS: 2.7.4.3
SOURCE: iMO1056|Opt208964
DGR: 9.53
DGR_ERROR: 2
KEGG: R00127
METACYC: ADENYL-KIN-RXN.c
BIGG: ADK1|ADK1_1
IMO1056: ADK1
KEGG_PATHWAY: Purine metabolism
METACYC_PATHWAY: Biosynthesis|DENOVOPURINE2-PWY|Metabolic-Clusters|Nucleotide-Biosynthesis|P1-PWY|PRPP-PWY|PUR-NUC-SYN|PWY-6126|PYR-NUC-SYN|Purine-Nucleotide-De-Novo-Biosynthesis|Purine-Nucleotides-Salvage
MODELSEED_PATHWAY: Scenario:Purine conversions/GDP to GTP;Scenario:Purine conversions/GMP to Guanine;Scenario:Purine conversions/dADP to dAMP;Scenario:Purine conversions/AMP to Hypoxanthine;Scen

2. AMP:pyrophosphate phosphoribosyltransferase, EC 2.4.2.7, 2.4.2.8
   PPi + AMP <-> PRPP + Adenine  (cytosol)
   Genes: (apt) or (PA4645)
   Note: PROTEIN_ASSOCIATION: Apt or PA4645
PROTEIN_CLASS: 2.4.2.7|2.4.2.8
SOURCE: iMO1056|Opt208964
DGR: 12.54
DGR_ERROR: 0.98
KEGG: R00190
METACYC: ADENPRIBOSYLTRAN-RXN.c
BIGG: ADPT|APT1|APT2
IMO1056: ADPT
KEGG_PATHWAY: Purine metabolism
METACYC_PATHWAY: Adenine-Adenosine-Salvage|Biosynthesis|Metabolic-Clusters|Nucleotide-Biosynthesis|P1-PWY|P121-PWY|PUR-NUC-SYN|PWY-5043|PWY-6605|PWY-6610|PYR-NUC-SYN|Purine-Nucleotides-Salvage
MODELSEED_PATHWAY: Scenario:Purine conversions/GDP to GTP;Scenario:Purine conversions/GMP to Guanine;Scenario:Purine conversions/dADP to dAMP;Scenario:Purine conversions/AMP to

3. Xanthine phosphoribosyltransferase, EC 2.4.2.22, 2.4.2.8
   PRPP + XAN -> PPi + XMP  (cytosol)
   Genes: (PA4645) or (PA5298)
   Note: PROTEIN_ASSOCIATION: PA4645 or PA5298
PROTEIN_CLASS: 2.4.2.8|2.4.2.22
SOURCE: Opt208964
DGR: 12.54
DGR_ERROR: 0.98
KEGG: R02142
METACYC: XANPRIBOSYLTRAN-RXN.c
BIGG: XPPT|XPT1
IMO1056: null
KEGG_PATHWAY: Purine metabolism
METACYC_PATHWAY: Biosynthesis|Nucleotide-Biosynthesis|PUR-NUC-SYN|Purine-Nucleotides-Salvage|SALVPURINE2-PWY
MODELSEED_PATHWAY: Scenario:Purine conversions/GDP to GTP;Scenario:Purine conversions/GMP to Guanine;Scenario:Purine conversions/dADP to dAMP;Scenario:Purine conversions/AMP to Hypoxanthine;Scenario:Purine conversions/GMP to GDP;Scenario:Purine conversions/Adenine to AM

4. Adenosine:orthophosphate ribosyltransferase, EC 2.4.2.1
   Phosphate + H+ + Adenosine <-> Adenine + Ribose 1-phosphate  (cytosol)
   Genes: PA0312
   Note: PROTEIN_ASSOCIATION: PA0312
PROTEIN_CLASS: 2.4.2.1
SOURCE: Opt208964
DGR: -7.95
DGR_ERROR: 0.97
KEGG: R01561
METACYC: ADENPHOSPHOR-RXN.c
BIGG: PNP1_7|PUNP1|U103
IMO1056: null
KEGG_PATHWAY: Purine metabolism
METACYC_PATHWAY: Adenine-Adenosine-Salvage|Biosynthesis|Degradation|Metabolic-Clusters|NUCLEO-DEG|Nucleotide-Biosynthesis|P1-PWY|P121-PWY|PUR-NUC-SYN|PWY-6609|PWY-6611|PWY0-1296|PYR-NUC-SYN|Purine-Degradation|Purine-Nucleotides-Salvage
MODELSEED_PATHWAY: Scenario:Purine conversions/GDP to GTP;Scenario:Purine conversions/GMP to Guanine;Scenario:Purine conversions/dADP to dAMP;Scenario:Purine

5. guanosine:orthophosphate ribosyltransferase, EC 2.4.2.1, 2.4.2.15
   Phosphate + H+ + Guanosine <-> Guanine + Ribose 1-phosphate  (cytosol)
   Genes: PA0312
   Note: PROTEIN_ASSOCIATION: PA0312
PROTEIN_CLASS: 2.4.2.1
SOURCE: Opt208964
DGR: -7.95
DGR_ERROR: 0.97
KEGG: R02147
METACYC: GUANPHOSPHOR-RXN.c|RXN0-5199.c
BIGG: PNP1_8|PUNP3|U104
IMO1056: null
KEGG_PATHWAY: Purine metabolism
METACYC_PATHWAY: Biosynthesis|Degradation|Guanine-Guanosine-Salvage|Guanosine-Nucleotides-Degradation|Metabolic-Clusters|NUCLEO-DEG|Nucleotide-Biosynthesis|P1-PWY|PUR-NUC-SYN|PWY-6353|PWY-6579|PWY-6608|PWY-6620|PWY0-1296|PYR-NUC-SYN|Purine-Degradation|Purine-Nucleotides-Salvage
MODELSEED_PATHWAY: Scenario:Purine conversions/GDP to GTP;Scenario:Purine conversions/GMP to Guanine;S

6. Xanthosine:orthophosphate ribosyltransferase, EC 2.4.2.-, 2.4.2.1
   Phosphate + H+ + Xanthosine <-> XAN + Ribose 1-phosphate  (cytosol)
   Genes: PA0312
   Note: PROTEIN_ASSOCIATION: PA0312
PROTEIN_CLASS: 2.4.2.1
SOURCE: Opt208964
DGR: -7.95
DGR_ERROR: 0.97
KEGG: R02297
METACYC: XANTHOSINEPHOSPHORY-RXN.c
BIGG: PNP1_9|PUNP7
IMO1056: null
KEGG_PATHWAY: Purine metabolism
METACYC_PATHWAY: Biosynthesis|Degradation|NUCLEO-DEG|Nucleotide-Biosynthesis|PUR-NUC-SYN|PWY-5695|PWY-6353|PWY0-1296|Polyamine-Biosynthesis|Purine-Degradation|Purine-Nucleotides-Salvage|SALVPURINE2-PWY|URSIN-PWY
MODELSEED_PATHWAY: Scenario:Purine conversions/GDP to GTP;Scenario:Purine conversions/GMP to Guanine;Scenario:Purine conversions/dADP to dAMP;Scenario:Purine conversions/AMP to Hy

7. ATP:nucleoside-diphosphate phosphatransferase, EC 2.7.4.6
   ATP + GDP <-> ADP + GTP  (cytosol)
   Genes: ndk
   Note: PROTEIN_ASSOCIATION: Ndk
PROTEIN_CLASS: 2.7.4.6
SOURCE: iMO1056|Opt208964
DGR: 0
DGR_ERROR: 2
KEGG: R00330
METACYC: GDPKIN-RXN.c|NUCLEOSIDE-DIP-KIN-RXN.c.metaexp.GDP_GTP
BIGG: NDPK1|YNK1_8
IMO1056: NDPK1
KEGG_PATHWAY: Purine metabolism
METACYC_PATHWAY: Biosynthesis|DENOVOPURINE2-PWY|Metabolic-Regulators|Nucleotide-Biosynthesis|PPGPPMET-PWY|PRPP-PWY|PUR-NUC-SYN|PWY-6125|Purine-Nucleotide-De-Novo-Biosynthesis
MODELSEED_PATHWAY: Scenario:Purine conversions/GDP to GTP;Scenario:Purine conversions/GMP to Guanine;Scenario:Purine conversions/dADP to dAMP;Scenario:Purine conversions/AMP to Hypoxanthine

8. ATP:(d)GMP phosphotransferase, EC 2.7.4.8
   ATP + GMP <-> ADP + GDP  (cytosol)
   Genes: gmk
   Note: PROTEIN_ASSOCIATION: Gmk
PROTEIN_CLASS: 2.7.4.8
SOURCE: iMO1056|Opt208964
DGR: 9.53
DGR_ERROR: 2
KEGG: R00332
METACYC: GUANYL-KIN-RXN.c
BIGG: GK1|GUK1_1
IMO1056: GK1
KEGG_PATHWAY: Purine metabolism
METACYC_PATHWAY: Biosynthesis|DENOVOPURINE2-PWY|Metabolic-Clusters|Nucleotide-Biosynthesis|P1-PWY|PRPP-PWY|PUR-NUC-SYN|PWY-6125|PYR-NUC-SYN|Purine-Nucleotide-De-Novo-Biosynthesis|Purine-Nucleotides-Salvage
MODELSEED_PATHWAY: Scenario:Purine conversions/GMP to Guanine;Scenario:Purine conversions/dADP to dAMP;Scenario:Purine conversions/AMP to Hypoxanthine;Scenario:Purine conversions/GMP to GDP;Scenar

9. ATP:nucleoside-diphosphate phosphatransferase, EC 2.7.4.6
   ATP + CDP <-> ADP + CTP  (cytosol)
   Genes: ndk
   Note: PROTEIN_ASSOCIATION: Ndk
PROTEIN_CLASS: 2.7.4.6
SOURCE: iMO1056|Opt208964
DGR: 0
DGR_ERROR: 2
KEGG: R00570
METACYC: CDPKIN-RXN.c|NUCLEOSIDE-DIP-KIN-RXN.c.metaexp.CDP_CTP
BIGG: NDPK3|YNK1_2
IMO1056: NDPK3
KEGG_PATHWAY: Pyrimidine metabolism
METACYC_PATHWAY: Biosynthesis|Nucleotide-Biosynthesis|PRPP-PWY|PWY-5687|PWY0-162|PWY0-163|PYR-NUC-SYN|Pyrimidine-De-Novo-Biosyn|Pyrimidine-Nucleotide-Salvage
MODELSEED_PATHWAY: Scenario:pyrimidine conversions/UTP to CTP;Scenario:pyrimidine conversions/UMP to Uracil;Scenario:pyrimidine conversions/dCMP to dTMP;Scenario:pyrimidine conversions/CTP to CMP;Scenar

10. ATP:nucleoside-diphosphate phosphatransferase, EC 2.7.4.6
   ATP + IDP <-> ADP + ITP  (cytosol)
   Genes: ndk
   Note: PROTEIN_ASSOCIATION: Ndk
PROTEIN_CLASS: 2.7.4.6
SOURCE: Opt208964
DGR: 0
DGR_ERROR: 2
KEGG: R00722
METACYC: null
BIGG: NDPK9|YNK1_9
IMO1056: null
KEGG_PATHWAY: Purine metabolism
METACYC_PATHWAY: null
MODELSEED_PATHWAY: Scenario:pyrimidine conversions/UTP to CTP;Scenario:pyrimidine conversions/UMP to Uracil;Scenario:pyrimidine conversions/dCMP to dTMP;Scenario:pyrimidine conversions/CTP to CMP;Scenario:pyrimidine conversions/dTMP to Thymine;Scenario:pyrimidine conversions/dTMP to dTTP;Scenario:pyrimidine conversions/UMP to UTP;Scenario:pyrimidine conversions/dCTP to dCMP;Scenario:pyrimidine con

11. GMP:pyrophosphate phosphoribosyltransferase, EC 2.4.2.22, 2.4.2.7, 2.4.2.8
   PPi + GMP -> PRPP + Guanine  (cytosol)
   Genes: (apt) or (PA4645) or (PA5298)
   Note: PROTEIN_ASSOCIATION: Apt or PA4645 or PA5298
PROTEIN_CLASS: 2.4.2.7|2.4.2.8|2.4.2.22
SOURCE: iMO1056|Opt208964
DGR: 12.54
DGR_ERROR: 0.98
KEGG: R01229
METACYC: GUANPRIBOSYLTRAN-RXN.c
BIGG: GUAPRT|GUAPRTr|HPT1_2
IMO1056: GUAPRT
KEGG_PATHWAY: Purine metabolism
METACYC_PATHWAY: Biosynthesis|Guanine-Guanosine-Salvage|Metabolic-Clusters|Nucleotide-Biosynthesis|P1-PWY|PUR-NUC-SYN|PWY-5043|PWY-6579|PWY-6599|PWY-6620|PYR-NUC-SYN|Purine-Nucleotides-Salvage
MODELSEED_PATHWAY: Scenario:Purine conversions/GDP to GTP;Scenario:Purine conversions/GMP to Guanine;Scenario:Purine conversions/dADP to dAMP;Scenar

12. Adenosine ribohydrolase, EC 3.2.2.1, 3.2.2.7, 3.2.2.8
   H2O + Adenosine -> D-Ribose + Adenine  (cytosol)
   Genes: nuh
   Note: PROTEIN_ASSOCIATION: Nuh
PROTEIN_CLASS: 3.2.2.7
SOURCE: iMO1056|Opt208964
DGR: -0.73
DGR_ERROR: 0.96
KEGG: R01245
METACYC: null
BIGG: ADNUC|PNS1|URH1_2
IMO1056: PNS1
KEGG_PATHWAY: Purine metabolism
METACYC_PATHWAY: null
MODELSEED_PATHWAY: Scenario:Purine conversions/GDP to GTP;Scenario:Purine conversions/GMP to Guanine;Scenario:Purine conversions/dADP to dAMP;Scenario:Purine conversions/AMP to Hypoxanthine;Scenario:Purine conversions/GMP to GDP;Scenario:Purine conversions/Adenine to AMP;Scenario:Purine conversions/AMP to ADP;Scenario:Purine conversions/IMP to AMP;Scenario:Purine conversions/dG

13. ATP:AMP phosphotransferase, EC 2.7.4.11, 2.7.4.3
   ATP + dAMP <-> ADP + dADP  (cytosol)
   Genes: adk
   Note: PROTEIN_ASSOCIATION: Adk
PROTEIN_CLASS: 2.7.4.3
SOURCE: iMO1056|Opt208964
DGR: 9.53
DGR_ERROR: 2
KEGG: R01547
METACYC: DEOXYADENYLATE-KINASE-RXN.c
BIGG: DADK|U19
IMO1056: DADK
KEGG_PATHWAY: Purine metabolism
METACYC_PATHWAY: null
MODELSEED_PATHWAY: Scenario:Purine conversions/GDP to GTP;Scenario:Purine conversions/GMP to Guanine;Scenario:Purine conversions/dADP to dAMP;Scenario:Purine conversions/AMP to Hypoxanthine;Scenario:Purine conversions/GMP to GDP;Scenario:Purine conversions/Adenine to AMP;Scenario:Purine conversions/AMP to ADP;Scenario:Purine conversions/IMP to AMP;Scenario:Purine conv

14. ATP:nucleoside-diphosphate phosphatransferase, EC 2.7.4.6
   ATP + dADP <-> ADP + dATP  (cytosol)
   Genes: ndk
   Note: PROTEIN_ASSOCIATION: Ndk
PROTEIN_CLASS: 2.7.4.6
SOURCE: iMO1056|Opt208964
DGR: 0
DGR_ERROR: 2
KEGG: R01137
METACYC: DADPKIN-RXN.c
BIGG: NDPK8|YNK1_7
IMO1056: NDPK8
KEGG_PATHWAY: Purine metabolism
METACYC_PATHWAY: Biosynthesis|DENOVOPURINE2-PWY|Nucleotide-Biosynthesis|PRPP-PWY|PUR-NUC-SYN|PWY-6126|Purine-Nucleotide-De-Novo-Biosynthesis
MODELSEED_PATHWAY: null
REFERENCES: null

15. Guanosine ribohydrolase, EC 3.2.2.1, 3.2.2.8
   H2O + Guanosine -> D-Ribose + Guanine  (cytosol)
   Genes: nuh
   Note: PROTEIN_ASSOCIATION: Nuh
PROTEIN_CLASS: 3.2.2.1
SOURCE: Opt208964
DGR: -0.73
DGR_ERROR: 0.96
KEGG: R01677
METACYC: null
BIGG: GNNUC|URH1_1
IMO1056: null
KEGG_PATHWAY: Purine metabolism
METACYC_PATHWAY: null
MODELSEED_PATHWAY: Scenario:Purine conversions/GDP to GTP;Scenario:Purine conversions/GMP to Guanine;Scenario:Purine conversions/dADP to dAMP;Scenario:Purine conversions/AMP to Hypoxanthine;Scenario:Purine conversions/GMP to GDP;Scenario:Purine conversions/Adenine to AMP;Scenario:Purine conversions/AMP to ADP;Scenario:Purine conversions/IMP to AMP;Scenario:Purine conversions/dGDP to dGMP;Sc

16. ATP:(d)GMP phosphotransferase, EC 2.7.4.12, 2.7.4.8
   ATP + dGMP <-> ADP + dGDP  (cytosol)
   Genes: gmk
   Note: PROTEIN_ASSOCIATION: Gmk
PROTEIN_CLASS: 2.7.4.8
SOURCE: iMO1056|Opt208964
DGR: 9.53
DGR_ERROR: 2
KEGG: R02090
METACYC: GMKALT-RXN.c
BIGG: DGK1|GUK1_2
IMO1056: DGK1
KEGG_PATHWAY: Purine metabolism
METACYC_PATHWAY: null
MODELSEED_PATHWAY: Scenario:Purine conversions/GDP to GTP;Scenario:Purine conversions/GMP to Guanine;Scenario:Purine conversions/dADP to dAMP;Scenario:Purine conversions/AMP to Hypoxanthine;Scenario:Purine conversions/GMP to GDP;Scenario:Purine conversions/Adenine to AMP;Scenario:Purine conversions/AMP to ADP;Scenario:Purine conversions/IMP to AMP;Scenario:Purine conversions/dGDP

17. ATP:nucleoside-diphosphate phosphatransferase, EC 2.7.4.6
   ATP + dGDP <-> ADP + dGTP  (cytosol)
   Genes: ndk
   Note: PROTEIN_ASSOCIATION: Ndk
PROTEIN_CLASS: 2.7.4.6
SOURCE: iMO1056|Opt208964
DGR: 0
DGR_ERROR: 2
KEGG: R01857
METACYC: DGDPKIN-RXN.c
BIGG: NDPK5|YNK1_3
IMO1056: NDPK5
KEGG_PATHWAY: Purine metabolism
METACYC_PATHWAY: Biosynthesis|DENOVOPURINE2-PWY|Nucleotide-Biosynthesis|PRPP-PWY|PUR-NUC-SYN|PWY-6125|Purine-Nucleotide-De-Novo-Biosynthesis
MODELSEED_PATHWAY: null
REFERENCES: null

18. ATP:nucleoside-diphosphate phosphatransferase, EC 2.7.4.6
   ATP + dTDP <-> ADP + TTP  (cytosol)
   Genes: ndk
   Note: PROTEIN_ASSOCIATION: Ndk
PROTEIN_CLASS: 2.7.4.6
SOURCE: iMO1056|Opt208964
DGR: 0
DGR_ERROR: 2
KEGG: R02093
METACYC: DTDPKIN-RXN.c
BIGG: NDPK4|YNK1_6
IMO1056: NDPK4
KEGG_PATHWAY: Pyrimidine metabolism
METACYC_PATHWAY: Biosynthesis|Nucleotide-Biosynthesis|PWY-6545|PWY0-166|PYR-NUC-SYN|Pyrimid-Deoxyribonucleot-De-Novo-Biosyn
MODELSEED_PATHWAY: Scenario:pyrimidine conversions/UTP to CTP;Scenario:pyrimidine conversions/UMP to Uracil;Scenario:pyrimidine conversions/dCMP to dTMP;Scenario:pyrimidine conversions/CTP to CMP;Scenario:pyrimidine conversions/dTMP to Thymine;Scenario:pyrimidine conversions/

19. ATP:nucleoside-diphosphate phosphatransferase, EC 2.7.4.6
   ATP + dCDP <-> ADP + dCTP  (cytosol)
   Genes: ndk
   Note: PROTEIN_ASSOCIATION: Ndk
PROTEIN_CLASS: 2.7.4.6
SOURCE: iMO1056|Opt208964
DGR: 0
DGR_ERROR: 2
KEGG: R02326
METACYC: DCDPKIN-RXN.c
BIGG: NDPK7|YNK1_5
IMO1056: NDPK7
KEGG_PATHWAY: Pyrimidine metabolism
METACYC_PATHWAY: Biosynthesis|Nucleotide-Biosynthesis|PWY-6545|PWY0-166|PYR-NUC-SYN|Pyrimid-Deoxyribonucleot-De-Novo-Biosyn
MODELSEED_PATHWAY: Scenario:pyrimidine conversions/UTP to CTP;Scenario:pyrimidine conversions/UMP to Uracil;Scenario:pyrimidine conversions/dCMP to dTMP;Scenario:pyrimidine conversions/CTP to CMP;Scenario:pyrimidine conversions/dTMP to Thymine;Scenario:pyrimidine conversions/

20. ATP:nucleoside-diphosphate phosphatransferase, EC 2.7.4.6
   ATP + dUDP <-> ADP + dUTP  (cytosol)
   Genes: ndk
   Note: PROTEIN_ASSOCIATION: Ndk
PROTEIN_CLASS: 2.7.4.6
SOURCE: iMO1056|Opt208964
DGR: 0
DGR_ERROR: 2
KEGG: R02331
METACYC: DUDPKIN-RXN.c
BIGG: NDPK6|YNK1_4
IMO1056: NDPK6
KEGG_PATHWAY: Pyrimidine metabolism
METACYC_PATHWAY: Biosynthesis|Nucleotide-Biosynthesis|PWY-6545|PWY0-166|PYR-NUC-SYN|Pyrimid-Deoxyribonucleot-De-Novo-Biosyn
MODELSEED_PATHWAY: Scenario:pyrimidine conversions/UTP to CTP;Scenario:pyrimidine conversions/UMP to Uracil;Scenario:pyrimidine conversions/dCMP to dTMP;Scenario:pyrimidine conversions/CTP to CMP;Scenario:pyrimidine conversions/dTMP to Thymine;Scenario:pyrimidine conversions/

Subsystem: Purine salvage